Path2Models BMID000000141036: Styrene degradation
Organism: Nocardia cyriacigeorgica (strain GUH-2)
4 reactions and 6 genes.
The model assigns no subsystems; reactions are grouped by the KEGG pathway of their KEGG reaction, so a group may be only a fragment of its pathway. Arrows are two-way because the pipeline did not curate directions.

- H(+) + 4-maleylacetoacetate ⇌ homogentisate + dioxygen in the intracellular. Homogentisate:oxygen 1,2-oxidoreductase (decyclizing) (EC 1.13.11.5), encoded by NOCYR_5130.
- H2O + 4-fumarylacetoacetate(2-) ⇌ H(+) + acetoacetate + fumarate(2-) in the intracellular. 4-fumarylacetoacetate fumarylhydrolase (EC 3.7.1.2), encoded by NOCYR_5131.
- H(+) + H2O + 2-phenylacetamide ⇌ H(+) + NH4(+) + phenylacetate in the intracellular. 2-phenylacetamide amidohydrolase (EC 3.5.1.4), encoded by NOCYR_0399 or NOCYR_1503 or NOCYR_2714 or NOCYR_5286.
- H2O + acrylamide ⇌ acrylate + NH4(+) in the intracellular. R05551 (EC 3.5.1.4, 3.5.1.49), encoded by NOCYR_0399 or NOCYR_1503 or NOCYR_2714 or NOCYR_5286.

Genes: NOCYR_5130, NOCYR_5131, NOCYR_0399, NOCYR_1503, NOCYR_2714, NOCYR_5286